One subsystem of YL31 (AGStecher/OMM12-Resource), a genome-scale metabolic model of Flavonifractor plautii: 4 reactions and 1 gene.

1. CDP-choline:1,2-diacyl-sn-glycerol cholinephosphotransferase, EC 2.7.8.2, 2.7.8.16
   CDPcholine + 1,2-Diacyl-sn-glycerol => H+ + CMP + Lecithin  (cytosol)
   Genes: QQR05704_1
   KEGG R01321; MetaNetX MNXR106923

2. CDP-choline:1-alkyl-2-acetylglycerol cholinephosphotransferase, EC 2.7.8.2, 2.7.8.16
   CDPcholine + 1-Alkyl-2-acetyl-sn-glycerol <=> H+ + CMP + 2-Acetyl-1-alkyl-sn-glycero-3-phosphocholine  (cytosol)
   Genes: QQR05704_1
   KEGG R04321; MetaNetX MNXR108810

3. CMP-N-trimethyl-2-aminoethylphosphonate:1,2-diacylglycerol cholinephosphotransferase, EC 2.7.8.2, 2.7.8.16
   CMP-2-trimethylaminoethylphosphonate + 1,2-Diacyl-sn-glycerol <=> H+ + CMP + Diacylglyceryl-2-trimethylaminoethylphosphonate  (cytosol)
   Genes: QQR05704_1
   KEGG R04922; MetaNetX MNXR109221

4. rxn07266, EC 2.7.8.2, 2.7.8.16
   CDPcholine + 1-Alkyl-2-acylglycerol <=> H+ + CMP + 1-Radyl-2-acyl-sn-glycero-3-phosphocholine  (cytosol)
   Genes: QQR05704_1
   MetaNetX MNXR95531

Subsystem: anandamide biosynthesis I